GCA_009680455.1 (dienerlab/2026_strain_course): L-valine degradation II
Organism: an organism or community that the file does not name
24 reactions and 5 genes.

reaction | equation | compartment | EC | gene rule | PMID
rxn00543_c0: Ethanol:NAD+ oxidoreductase | NAD + Ethanol <-> H+ + NADH + Acetaldehyde | cytosol | 1.1.1.1 | WKRD01000002_1_371 or WKRD01000004_1_43 or WKRD01000014_1_19 | -
rxn00763_c0: Glycerol:NAD+ oxidoreductase | NAD + Glycerol <-> H+ + NADH + D-Glyceraldehyde | cytosol | 1.1.1.1 | WKRD01000002_1_371 or WKRD01000004_1_164 or WKRD01000004_1_43 or WKRD01000014_1_19 | -
rxn00806_c0: L-Leucine:2-oxoglutarate aminotransferase | 2-Oxoglutarate + L-Leucine <-> L-Glutamate + 4MOP | cytosol | 2.6.1.42 | WKRD01000008_1_55 | -
rxn00903_c0: L-Valine:2-oxoglutarate aminotransferase | 2-Oxoglutarate + L-Valine <-> L-Glutamate + 3-Methyl-2-oxobutanoate | cytosol | 2.6.1.42 | WKRD01000008_1_55 | -
rxn01575_c0: L-Isoleucine:2-oxoglutarate aminotransferase | 2-Oxoglutarate + L-Isoleucine <-> L-Glutamate + 3MOP | cytosol | 2.6.1.42 | WKRD01000008_1_55 | -
rxn02748_c0: (3S)-3-Methyl-2-oxopentanoate carboxy-lyase | H+ + 3MOP -> CO2 + 2-Methylbutanal | cytosol | 4.1.1.72 | - | -
rxn01530_c0: Retinol:NAD+ oxidoreductase | NAD + Retinol <-> H+ + NADH + Retinal | cytosol | 1.1.1.1 | WKRD01000002_1_371 or WKRD01000004_1_43 or WKRD01000014_1_19 | -
rxn01608_c0: (R)-Mevalonate:NAD+ oxidoreductase | NADH + Mevaldate -> NAD + Mevalonic acid | cytosol | 1.1.1.1 | WKRD01000002_1_371 or WKRD01000004_1_43 or WKRD01000014_1_19 | -
rxn01710_c0: Propane-1,3-diol:NAD+ 1-oxidoreductase | H+ + NADH + Propanal <-> NAD + Optal | cytosol | 1.1.1.1 | WKRD01000002_1_371 or WKRD01000004_1_43 or WKRD01000014_1_19 | -
rxn01902_c0: Phenylethylalcohol:NAD+ oxidoreductase | NAD + 2-phenylethanol <-> H+ + NADH + alpha-Tolualdehyde | cytosol | 1.1.1.1 | WKRD01000002_1_371 or WKRD01000004_1_43 or WKRD01000014_1_19 | -
rxn02996_c0: 4-Hydroxyphenylethanol:NAD+ oxidoreductase | NAD + Tyrosol <-> H+ + NADH + 4-Hydroxyphenylacetaldehyde | cytosol | 1.1.1.1 | WKRD01000002_1_371 or WKRD01000004_1_43 or WKRD01000014_1_19 | -
rxn03282_c0: rxn03282 | NAD + 5beta-Cholestane-3alpha,7alpha,26-triol <-> H+ + NADH + 3alpha,7alpha-Dihydroxy-5beta-cholestan-26-al | cytosol | 1.1.1.1 | WKRD01000002_1_371 or WKRD01000004_1_43 or WKRD01000014_1_19 | -
rxn03333_c0: 3,4-Dihydroxyphenylethyleneglycol:NAD+ oxidoreductase | NAD + 3,4-Dihydroxyphenylethyleneglycol <-> H+ + NADH + 3,4-Dihydroxymandelaldehyde | cytosol | 1.1.1.1 | WKRD01000002_1_371 or WKRD01000004_1_43 or WKRD01000014_1_19 | -
rxn03955_c0: 3-Methylbutanol:NAD(P) oxidoreductase | NAD + Isoamyl alcohol <-> H+ + NADH + 3-Methylbutanal | cytosol | 1.1.1.1 | WKRD01000002_1_371 or WKRD01000004_1_43 or WKRD01000014_1_19 | -
rxn04726_c0: 1-hydroxymethylnaphthalene:NAD+ oxidoreductase | NAD + 1-Naphthalenemethanol <-> H+ + NADH + 1-Naphthaldehyde | cytosol | 1.1.1.1 | WKRD01000002_1_371 or WKRD01000004_1_43 or WKRD01000014_1_19 | -
rxn04736_c0: (2-naphthyl)methanol:NAD+ oxidoreductase | NAD + (2-Naphthyl)methanol <-> H+ + NADH + 2-Naphthaldehyde | cytosol | 1.1.1.1 | WKRD01000002_1_371 or WKRD01000004_1_43 or WKRD01000014_1_19 | -
rxn04908_c0: Trichloroethanol:NAD+ oxidoreductase | H+ + NADH + Chloral hydrate -> H2O + NAD + Trichloroethanol | cytosol | 1.1.1.1 | WKRD01000002_1_371 or WKRD01000004_1_43 or WKRD01000014_1_19 | -
rxn11809_c0: alcophosphamide:NAD+ oxidoreductase | H+ + NADH + Aldophosphamide <-> NAD + Alcophosphamide | cytosol | 1.1.1.1 | WKRD01000002_1_371 or WKRD01000004_1_43 or WKRD01000014_1_19 | -
rxn11834_c0: 2-phenyl-1,3-propanediol monocarbamate:NAD+ oxidoreductase | NAD + 2-Phenyl-1,3-propanediol monocarbamate <-> H+ + NADH + 3-Carbamoyl-2-phenylpropionaldehyde | cytosol | 1.1.1.1 | WKRD01000002_1_371 or WKRD01000004_1_43 or WKRD01000014_1_19 | -
rxn11838_c0: 4-hydroxy-5-phenyltetrahydro-1,3-oxazin-2-one:NAD+ oxidoreductase | NAD + 4-Hydroxy-5-phenyltetrahydro-1,3-oxazin-2-one <-> H+ + NADH + 5-Phenyl-1,3-oxazinane-2,4-dione | cytosol | 1.1.1.1 | WKRD01000002_1_371 or WKRD01000004_1_43 or WKRD01000014_1_19 | -
rxn13203_c0: 3-Methyl-2-oxobutanoate decarboxylase | CO2 + 2-methylpropanal -> H+ + 3-Methyl-2-oxobutanoate | cytosol | 4.1.1.72 | - | -
rxn13224_c0: aldehyde dehydrogenase (isobutyl alcohol, NAD) | H+ + NADH + 2-methylpropanal -> NAD + Isobutyl alcohol | cytosol | 1.1.1.1 | WKRD01000002_1_371 or WKRD01000004_1_43 or WKRD01000014_1_19 | -
rxn14054_c0: trans-3-Chloro-2-propene-1-ol:NAD+ oxidoreductase | NAD + trans-3-Chloro-2-propene-1-ol <-> H+ + NADH + 3-Chloroallyl aldehyde | cytosol | 1.1.1.1 | WKRD01000002_1_371 or WKRD01000004_1_43 or WKRD01000014_1_19 | -
rxn14089_c0: cis-3-Chloro-2-propene-1-ol:NAD+ oxidoreductase | NAD + cis-3-Chloro-2-propene-1-ol <-> H+ + NADH + cis-3-Chloroallyl aldehyde | cytosol | 1.1.1.1 | WKRD01000002_1_371 or WKRD01000004_1_43 or WKRD01000014_1_19 | -